Carica_papaya_SEED_model (dengxiao01/model_contorl): Thiamine metabolism
Organism: Carica papaya
11 reactions and 4 genes.
The model file names no subsystems; reactions are grouped by the subsystem or pathway that their identifiers have in BiGG, VMH, KEGG or MetaCyc, so a group may be only a fragment of its pathway.

1. ATP thiamine diphosphotransferase (rxn00440_c0), EC 2.7.6.2
   ATP + Thiamin → AMP + TPP + H+  (cytosol_0)
   Genes: unknown gene

2. ATP thiamine diphosphate phosphotransferase (rxn00437_c0), EC 2.7.4.15, 2.7.6.2
   ATP + TPP ⇌ ADP + Thiamin triphosphate  (cytosol_0)
   Genes: unknown gene

3. Thiamin-triphosphate phosphohydrolase (rxn00439_c0), EC 3.6.1.28
   H2O + Thiamin triphosphate → Phosphate + TPP + H+  (cytosol_0)
   Genes: unknown gene

4. thiamin monophosphate phosphohydrolase (rxn01539_c0), EC 3.1.3.-, 3.1.3.100, 3.1.3.2
   Phosphate + Thiamin ⇌ H2O + Thiamine phosphate  (cytosol_0)
   Genes: unknown gene

5. thiamin monophosphate phosphohydrolase d0 (rxn01539_d0), EC 3.1.3.-, 3.1.3.100, 3.1.3.2
   Phosphate + Thiamin ⇌ H2O + Thiamine phosphate  (stroma_0)
   Genes: unknown gene

6. ATP:4-amino-5-hydroxymethyl-2-methylpyrimidine 5-phosphotransferase (rxn02484_d0), EC 2.7.1.49
   ATP + Toxopyrimidine → ADP + H+ + 4-Amino-5-phosphomethyl-2-methylpyrimidine  (stroma_0)
   Genes: unknown gene

7. ATP:4-amino-2-methyl-5-phosphomethylpyrimidine phosphotransferase (rxn03108_d0), EC 2.7.4.7
   ATP + H+ + 4-Amino-5-phosphomethyl-2-methylpyrimidine ⇌ ADP + 4-Amino-2-methyl-5-diphosphomethylpyrimidine  (stroma_0)
   Genes: unknown gene

8. 2 methyl 4 amino 5 hydroxymethylpyrimidine diphosphate 4 methyl 5 2 phosphoethyl thiazole 2 methyl 4 aminopyridine 5 methenyltransferase d0 (rxn02305_d0), EC 2.5.1.3
   4-Methyl-5--2-phosphoethyl-thiazole + 4-Amino-2-methyl-5-diphosphomethylpyrimidine → PPi + Thiamine phosphate  (stroma_0)
   Genes: unknown gene

9. thiC gene name d0 (rxn20643_d0), EC 4.1.99.17
   S-Adenosyl-L-methionine + AIR ⇌ Formate + L-Methionine + 2 H+ + CO + 4-Amino-5-phosphomethyl-2-methylpyrimidine + 5'-Deoxyadenosine  (stroma_0)
   Genes: evm.model.supercontig_112.53

10. ATP:4-methyl-5-(2-hydroxyethyl)-thiazole 2-phosphotransferase (rxn03075_c0), EC 2.7.1.50
   ATP + 4-Methyl-5--2-hydroxyethyl-thiazole → ADP + H+ + 4-Methyl-5--2-phosphoethyl-thiazole  (cytosol_0)
   Genes: evm.model.supercontig_59.72

11. 1-Deoxy-D-xylulose-5-phosphate pyruvate-lyase (carboxylating) (rxn03909_d0), EC 2.2.1.7
   Pyruvate + H+ + Glyceraldehyde3-phosphate → CO2 + 1-deoxy-D-xylulose5-phosphate  (stroma_0)
   Genes: evm.model.supercontig_16.90 or evm.model.supercontig_91.36

Genes: evm.model.supercontig_59.72, evm.model.supercontig_16.90, evm.model.supercontig_91.36, evm.model.supercontig_112.53